Achromobacter xylosoxidans GCA_001051055.1 (cristalzucsd/Achromobacter_xylosoxidans): Purine and Pyrimidine Biosynthesis
Organism: Achromobacter xylosoxidans
27 reactions and 22 genes.
The model file names no subsystems; reactions are grouped by the subsystem or pathway that their identifiers have in BiGG, VMH, KEGG or MetaCyc, so a group may be only a fragment of its pathway.

1. Dihydroorotase (DHORTS), EC 3.5.2.3
   (S)-Dihydroorotate + H2O ⇌ H+ + N-Carbamoyl-L-aspartate  (cytoplasm)
   Genes: G_AKP88328__46__1 [AKP88328.1]

2. Orotidine-5'-phosphate decarboxylase (OMPDC), EC 4.1.1.23
   H+ + Orotidine 5'-phosphate → UMP + CO2  (cytoplasm)
   Genes: G_AKP91995__46__1 [AKP91995.1]

3. Orotate phosphoribosyltransferase (ORPT), EC 2.4.2.10
   Orotidine 5'-phosphate + Diphosphate ⇌ 5-Phospho-alpha-D-ribose 1-diphosphate + Orotate  (cytoplasm)
   Genes: G_AKP92496__46__1 [AKP92496.1]

4. Glutamine phosphoribosyldiphosphate amidotransferase (GLUPRT), EC 2.4.2.14
   L-Glutamine + H2O + 5-Phospho-alpha-D-ribose 1-diphosphate → Diphosphate + L-Glutamate + 5-Phospho-beta-D-ribosylamine  (cytoplasm)
   Genes: G_AKP90880__46__1 [AKP90880.1] or G_AKP90880__46__1 [AKP90880.1]

5. Phosphoribosylglycinamide synthase (PRAGSr), EC 6.3.4.13
   ATP + Glycine + 5-Phospho-beta-D-ribosylamine ⇌ H+ + ADP + Phosphate + N1-(5-Phospho-D-ribosyl)glycinamide  (cytoplasm)
   Genes: G_AKP91433__46__1 [AKP91433.1]

6. GAR transformylase-T (GART), EC 2.1.2.-
   ATP + Formate + N1-(5-Phospho-D-ribosyl)glycinamide → H+ + ADP + Phosphate + N2-Formyl-N1-(5-phospho-D-ribosyl)glycinamide  (cytoplasm)
   Genes: G_AKP92460__46__1 [AKP92460.1]

7. Phosphoribosylformylglycinamidine synthase (PRFGS), EC 6.3.5.3
   ATP + L-Glutamine + H2O + N2-Formyl-N1-(5-phospho-D-ribosyl)glycinamide → 2-(Formamido)-N1-(5-phospho-D-ribosyl)acetamidine + H+ + ADP + Phosphate + L-Glutamate  (cytoplasm)
   Genes: G_AKP90012__46__1 [AKP90012.1] or G_AKP90012__46__1 [AKP90012.1]

8. Phosphoribosylaminoimidazole synthase (PRAIS), EC 6.3.3.1
   2-(Formamido)-N1-(5-phospho-D-ribosyl)acetamidine + ATP → 2 H+ + ADP + 5-amino-1-(5-phospho-D-ribosyl)imidazole + Phosphate  (cytoplasm)
   Genes: G_AKP88442__46__1 [AKP88442.1]

9. Phosphoribosylaminoimidazole carboxylase (AIRC2), EC 6.3.4.18
   5-amino-1-(5-phospho-D-ribosyl)imidazole + ATP + Bicarbonate → H+ + ADP + Phosphate + 5-phosphoribosyl-5-carboxyaminoimidazole  (cytoplasm)
   Genes: G_AKP91576__46__1 [AKP91576.1]

10. Phosphoribosylaminoimidazole carboxylase (mutase rxn) (AIRC3), EC 5.4.99.18
   5-amino-1-(5-phospho-D-ribosyl)imidazole-4-carboxylate ⇌ 5-phosphoribosyl-5-carboxyaminoimidazole  (cytoplasm)
   Genes: G_AKP91577__46__1 [AKP91577.1]

11. Phosphoribosylglycinamide formyltransferase (GARFT), EC 2.1.2.2
   10-Formyltetrahydrofolate + N1-(5-Phospho-D-ribosyl)glycinamide ⇌ H+ + 5,6,7,8-Tetrahydrofolate + N2-Formyl-N1-(5-phospho-D-ribosyl)glycinamide  (cytoplasm)
   Genes: G_AKP89873__46__1 [AKP89873.1]

12. Phosphoribosylaminoimidazolecarboxamide formyltransferase (AICART), EC 2.1.2.3
   10-Formyltetrahydrofolate + 5-Amino-1-(5-Phospho-D-ribosyl)imidazole-4-carboxamide ⇌ 5,6,7,8-Tetrahydrofolate + 5-Formamido-1-(5-phospho-D-ribosyl)imidazole-4-carboxamide  (cytoplasm)
   Genes: G_AKP88528__46__1 [AKP88528.1]

13. IMP cyclohydrolase (IMPC), EC 2.1.2.3, 3.5.4.10
   IMP + H2O ⇌ 5-Formamido-1-(5-phospho-D-ribosyl)imidazole-4-carboxamide  (cytoplasm)
   Genes: G_AKP88528__46__1 [AKP88528.1]

14. Dihydoorotic acid dehydrogenase (quinone8) (DHORD2)
   (S)-Dihydroorotate + Ubiquinone-8 → Ubiquinol-8 + Orotate  (cytoplasm)
   Genes: G_AKP88558__46__1 [AKP88558.1]

15. CTP synthase (glutamine) (CTPS2), EC 6.3.4.2
   ATP + UTP + L-Glutamine + H2O → 2 H+ + CTP + ADP + Phosphate + L-Glutamate  (cytoplasm)
   Genes: G_AKP88887__46__1 [AKP88887.1]

16. Aspartate carbamoyltransferase (ASPCT), EC 2.1.3.2
   L-Aspartate + Carbamoyl phosphate → H+ + Phosphate + N-Carbamoyl-L-aspartate  (cytoplasm)
   Genes: G_AKP88111__46__1 [AKP88111.1] or G_AKP89130__46__1 [AKP89130.1]

17. Phosphoribosylaminoimidazolesuccinocarboxamide synthase (PRASCSi), EC 6.3.2.6
   L-Aspartate + 5-amino-1-(5-phospho-D-ribosyl)imidazole-4-carboxylate + ATP → H+ + ADP + Phosphate + (S)-2-[5-Amino-1-(5-phospho-D-ribosyl)imidazole-4-carboxamido]succinate  (cytoplasm)
   Genes: G_AKP91580__46__1 [AKP91580.1]

18. Adenylosuccinate lyase (ADSL2r), EC 4.3.2.2
   (S)-2-[5-Amino-1-(5-phospho-D-ribosyl)imidazole-4-carboxamido]succinate ⇌ 5-Amino-1-(5-Phospho-D-ribosyl)imidazole-4-carboxamide + Fumarate  (cytoplasm)
   Genes: G_AKP89202__46__1 [AKP89202.1]

19. Adenylsuccinate lyase (ADSL1r), EC 4.3.2.2
   N6-(1,2-Dicarboxyethyl)-AMP ⇌ Fumarate + AMP  (cytoplasm)
   Genes: G_AKP89202__46__1 [AKP89202.1]

20. Fumarate dependent DHORD (DHORDfum), EC 1.3.98.1
   (S)-Dihydroorotate + Fumarate → Orotate + Succinate  (cytoplasm)

21. Purine Nucleoside Phorphoramidase (PNSPA)
   GMP-N-?-(N-?-acetyl lysine methyl ester) 5'-phosphoramidate + H2O → N-?-acetyl lysine methyl ester + GMP  (cytoplasm)
   Genes: G_AKP87728__46__1 [AKP87728.1]

22. GMP reductase (GMPR), EC 1.7.1.7
   2 H+ + GMP + Nicotinamide adenine dinucleotide phosphate - reduced → IMP + Ammonium + Nicotinamide adenine dinucleotide phosphate  (cytoplasm)
   Genes: G_AKP90116__46__1 [AKP90116.1]

23. IMP dehydrogenase (IMPD), EC 1.1.1.205
   IMP + Nicotinamide adenine dinucleotide + H2O → H+ + Xanthosine 5'-phosphate + Nicotinamide adenine dinucleotide - reduced  (cytoplasm)
   Genes: G_AKP90116__46__1 [AKP90116.1]

24. GMP synthase (GMPS2), EC 6.3.5.2
   ATP + L-Glutamine + Xanthosine 5'-phosphate + H2O → 2 H+ + Diphosphate + L-Glutamate + GMP + AMP  (cytoplasm)
   Genes: G_AKP90117__46__1 [AKP90117.1]

25. GMP synthase (GMPS), EC 6.3.5.2
   Ammonium + ATP + Xanthosine 5'-phosphate → 2 H+ + Diphosphate + GMP + AMP  (cytoplasm)
   Genes: G_AKP90117__46__1 [AKP90117.1]

26. Adenylosuccinate synthase (ADSS), EC 6.3.4.4
   L-Aspartate + IMP + GTP → 2 H+ + Phosphate + GDP + N6-(1,2-Dicarboxyethyl)-AMP  (cytoplasm)
   Genes: G_AKP91362__46__1 [AKP91362.1]

27. Dihydroorotic acid (menaquinone-8) (DHORD5)
   (S)-Dihydroorotate + Menaquinone 8 → Menaquinol 8 + Orotate  (cytoplasm)